One subsystem of Model Exported from COBRA Toolbox (duartetorreserick/Genome-scale_metabolic_reconstruction), a genome-scale metabolic model of an organism or community that the file does not name: 4 reactions and 6 genes.
The model file names no subsystems; reactions are grouped by the subsystem or pathway that their identifiers have in BiGG, VMH, KEGG or MetaCyc, so a group may be only a fragment of its pathway.

- 2 H+ + oxygen + antheraxanthin + 2 a reduced ferredoxin [iron-sulfur] cluster → H2O + violaxanthin + 2 an oxidized ferredoxin [iron-sulfur] cluster in the cytosol. zeaxanthin,NADH:oxygen oxidoreductase, encoded by G_PHVUL.003G243800 or G_PHVUL.011G214600 or G_PHVUL.L004437 or G_PHVUL.002G018700.
- H+ + violaxanthin + L-ascorbate → H2O + L-dehydro-ascorbate + antheraxanthin in the cytosol. violaxanthin:ascorbate oxidoreductase, encoded by G_PHVUL.006G108200 or G_PHVUL.002G265800.
- H+ + antheraxanthin + L-ascorbate → H2O + L-dehydro-ascorbate + zeaxanthin in the cytosol. antheraxanthin:ascorbate oxidoreductase, encoded by G_PHVUL.006G108200 or G_PHVUL.002G265800.
- 2 H+ + oxygen + 2 a reduced ferredoxin [iron-sulfur] cluster + zeaxanthin → H2O + antheraxanthin + 2 an oxidized ferredoxin [iron-sulfur] cluster in the cytosol. zeaxanthin,NADH:oxygen oxidoreductase, encoded by G_PHVUL.003G243800 or G_PHVUL.011G214600 or G_PHVUL.L004437 or G_PHVUL.002G018700.

Genes: G_PHVUL.003G243800, G_PHVUL.011G214600, G_PHVUL.L004437, G_PHVUL.002G018700, G_PHVUL.006G108200, G_PHVUL.002G265800

Subsystem: superpathway of carotenoid biosynthesis in plants